Cardiolipin Biosynthesis CL(10:0/i-13:0/21:0/22:0) (SMP0180780, PW182472)

Organism: Homo sapiens
Category: Metabolic

Summary
Cardiolipin (CL) is an important component of the inner mitochondrial membrane where it constitutes about 20% of the total lipid composition. It is essential for the optimal function of numerous enzymes that are involved in mitochondrial energy metabolism (Wikipedia). Cardiolipin biosynthesis occurs mainly in the mitochondria, but there also exists an alternative synthesis route for CDP-diacylglycerol that takes place in the endoplasmic reticulum. This second route may supplement this pathway. All membrane-localized enzymes are coloured dark green in the image. First, dihydroxyacetone phosphate (or glycerone phosphate) from glycolysis is used by the cytosolic enzyme glycerol-3-phosphate dehydrogenase [NAD(+)] to synthesize sn-glycerol 3-phosphate. Second, the mitochondrial outer membrane enzyme glycerol-3-phosphate acyltransferase esterifies an acyl-group to the sn-1 position of sn-glycerol 3-phosphate to form 1-acyl-sn-glycerol 3-phosphate (lysophosphatidic acid or LPA). Third, the enzyme 1-acyl-sn-glycerol-3-phosphate acyltransferase converts LPA into phosphatidic acid (PA or 1,2-diacyl-sn-glycerol 3-phosphate) by esterifying an acyl-group to the sn-2 position of the glycerol backbone. PA is then transferred to the inner mitochondrial membrane to continue cardiolipin synthesis. Fourth, magnesium-dependent phosphatidate cytidylyltransferase catalyzes the conversion of PA into CDP-diacylglycerol. Fifth, CDP-diacylglycerol--glycerol-3-phosphate 3-phosphatidyltransferase synthesizes phosphatidylglycerophosphate (PGP). Sixth, phosphatidylglycerophosphatase and protein-tyrosine phosphatase dephosphorylates PGP to form phosphatidylglycerol (PG). Last, cardiolipin synthase catalyzes the synthesis of cardiolipin by transferring a phosphatidyl group from a second CDP-diacylglycerol to PG. It requires a divalent metal cation cofactor.

References
PMID 16678169, PMID 21173190, PMID 22409430, PMID 16460752, PMID 24549054, PMID 7772607, PMID 14702039, PMID 17974005